ER (cumbof/muODE): UTP and CTP dephosphorylation I
Organism: an organism or community that the file does not name
4 reactions and 7 genes.

reaction | equation | compartment | EC | gene rule | PMID
ATP phosphohydrolase (protein-secreting) | H2O + ATP => Phosphate + H+ + ADP | cytosol | 7.1.2.2 | CP001107_1_109 or CP001107_1_2571 or CP001107_1_1923 or CP001107_1_2027 or CP001107_1_2188 | -
UTP:ammonia ligase(ADP-forming) | NH3 + ATP + UTP => Phosphate + 2 H+ + ADP + CTP | cytosol | 6.3.4.2 | CP001107_1_599 | -
UTP:L-glutamine amido-ligase (ADP-forming) | H2O + ATP + L-Glutamine + UTP => Phosphate + 2 H+ + ADP + L-Glutamate + CTP | cytosol | 6.3.4.2 | CP001107_1_599 | -
dCDP nucleotidohydrolase | H2O + dCDP => Phosphate + 2 H+ + dCMP | cytosol | 3.6.1.9, 3.6.1.12, 3.6.1.65 | CP001107_1_2920 | -